Integrated stress response (ISR) signaling pathway - Wolbachia endosymbiont of Cimex lectularius
KEGG pathway wcl04156
Organism: Wolbachia endosymbiont of Cimex lectularius (Prokaryotes > Bacteria > Alphaproteobacteria > Wolbachia)
Derived from the reference map by orthology, which does not show that the pathway is active here.
Class: Cellular Processes > Cell growth and death

## Genes
* dnaK (WCLE_003130): molecular chaperone DnaK [K04043]
* groL (WCLE_007060): chaperonin GroEL [K04077; EC 5.6.1.7]
* htpG (WCLE_008950): molecular chaperone HtpG [K04079]
